SRR9221952.asm1 (Gibbons-Lab/2021_microbiome_course_data): Glyoxylate and dicarboxylate metabolism
Organism: an organism or community that the file does not name
5 reactions and 6 genes.
The model file names no subsystems; reactions are grouped by the subsystem or pathway that their identifiers have in BiGG, VMH, KEGG or MetaCyc, so a group may be only a fragment of its pathway.

- 4 Hydroxy 2 oxoglutarate <=> Glyoxylate + Pyruvate in the cytosol. 2-dehydro-3-deoxy-phosphogluconate aldolase (EC 4.1.3.16, 4.1.3.42), encoded by k141_97_33.
- Glyoxylate + H2O + NAD+ => 2 H+ + NADH + Oxalate in the cytosol. Glyoxylate oxidase, encoded by k141_1202_79 or k141_920_44.
- Glyoxylate + L-Serine <=> Glycine + Hydroxypyruvate in the cytosol. Serine-glyoxilate aminotransferase (EC 2.6.1.45), encoded by k141_106_85.
- Glycine + H2O + O2 => Glyoxylate + Hydrogen peroxide + Ammonium in the cytosol. Glycine oxidase (EC 1.4.3.19, 1.4.3.3), encoded by k141_566_15.
- 2-Hydroxy-3-oxopropanoate + H+ + NADPH => (R)-Glycerate + NADP+ in the cytosol. Tartronate semialdehyde reductase (NADP), encoded by k141_149_27.